Phosphatidylethanolamine Biosynthesis PE(16:1(9Z)/24:1(15Z)) (SMP0015199, PW016071)

Organism: Homo sapiens
Category: Metabolite Pathway / Metabolic

Summary
Phosphatidylethanolamines (PE) are a class of phospholipids that incorporate a phosphoric acid headgroup into a diacylglycerol backbone. They are the second most abundant phospholipid in eukaryotic cell membranes, and contrary to phosphatidylcholine, it is concentrated with phosphatidylserine in the cell membrane's inner leaflet. In Homo sapiens, there exist two phosphatidylethanolamine biosynthesis pathways. In the visualization, all enzymes that are dark green in colour are membrane-localized. The first pathway synthesizes phosphatidylethanolamine from ethanolamine via the Kennedy pathway. First, the cytosol-localized enzyme choline/ethanolamine kinase catalyzes the conversion of choline into phosphocholine. Second, choline-phosphate cytidylyltransferase, localized to the endoplasmic reticulum membrane, catalyzes the conversion of phosphocholine to CDP-choline. Last, choline/ethanolaminephosphotransferase catalyzes phosphatidylcholine biosynthesis from CDP-choline. It requires either magnesium or manganese ions as cofactors. Phosphatidylethanolamine is also synthesized from phosphatidylserine at the mitochondrial inner membrane by phosphatidylserine decarboxylase. Phosphatidylserine, itself, is synthesized using a base-exchange reaction with phosphatidylcholine. This reaction is catalyzed by phosphatidylserine synthase which is located in the endoplasmic reticulum membrane.

Reactions and transport
1. Ethanolamine + Adenosine triphosphate => Adenosine diphosphate + Hydrogen Ion + O-Phosphoethanolamine; enzyme: Choline kinase alpha (CHKA); EC 2.7.1.82
2. Cytidine triphosphate + O-Phosphoethanolamine => CDP-Ethanolamine + Pyrophosphate; enzyme: Ethanolamine-phosphate cytidylyltransferase (PCYT2); EC 2.7.7.14
3. DG(16:1(9Z)/24:1(15Z)/0:0) + CDP-Ethanolamine => Cytidine monophosphate + PE(16:1(9Z)/24:1(15Z)); enzyme: Choline/ethanolaminephosphotransferase 1 (CEPT1)
4. L-Serine + PC(16:1(9Z)/24:1(15Z)) => PS(16:1(9Z)/24:1(15Z)) + Choline; enzyme: Phosphatidylserine synthase 1 (PTDSS1); EC 2.7.8.-
5. PS(16:1(9Z)/24:1(15Z)) => PE(16:1(9Z)/24:1(15Z)) + Carbon dioxide; enzyme: Phosphatidylserine decarboxylase proenzyme (PISD)

Linked pathways
Phosphatidylcholine Biosynthesis via PC(16:1(9Z)/24:1(15Z))

Proteins
Phosphatidylserine synthase 1 (PTDSS1, P48651); Phosphatidylserine decarboxylase proenzyme (PISD, Q9UG56); Ethanolamine-phosphate cytidylyltransferase (PCYT2, Q99447); Choline/ethanolaminephosphotransferase 1 (CEPT1, Q9Y6K0); Choline kinase alpha (CHKA, P35790)

Metabolites
Adenosine diphosphate; Adenosine triphosphate; CDP-Ethanolamine; Carbon dioxide; Choline; Cytidine monophosphate; Cytidine triphosphate; DG(16:1(9Z)/24:1(15Z)/0:0); Ethanolamine; Hydrogen Ion; L-Serine; O-Phosphoethanolamine; PC(16:1(9Z)/24:1(15Z)); PE(16:1(9Z)/24:1(15Z)); PS(16:1(9Z)/24:1(15Z)); Pyrophosphate

References
PMID 22791820, PMID 10893425, PMID 19915674, PMID 1618328, PMID 16554811, PMID 15489334, PMID 9083101, PMID 14702039